Pathway: Carbon metabolism - Candidatus Moranella endobia PCVAL
KEGG pathway meo01200
Organism: Candidatus Moranella endobia PCVAL (Prokaryotes > Bacteria > Enterobacteria > Moranella)
Derived from the reference map by orthology, which does not show that the pathway is active here.
Only part of this genome's gene assignments is listed here.
Class: Pathway map

Carbon metabolism is the most basic aspect of life. This map presents an overall view of central carbon metabolism, where the number of carbons is shown for each compound denoted by a circle, excluding a cofactor (CoA, CoM, THF, or THMPT) that is replaced by an asterisk. The map contains carbon utilization pathways of glycolysis (map00010), pentose phosphate pathway (map00030), and citrate cycle (map00020), and six known carbon fixation pathways (map00710 and map00720) as well as some pathways of methane metabolism (map00680). The six carbon fixation pathways are: (1) reductive pentose phosphate cycle (Calvin cycle) in plants and cyanobacteria that perform oxygenic photosynthesis, (2) reductive citrate cycle in photosynthetic green sulfur bacteria and some chemolithoautotrophs, (3) 3-hydroxypropionate bi-cycle in photosynthetic green nonsulfur bacteria, two variants of 4-hydroxybutyrate pathways in Crenarchaeota called (4) hydroxypropionate-hydroxybutyrate cycle and (5) dicarboxylate-hydroxybutyrate cycle, and (6) reductive acetyl-CoA pathway in methanogenic bacteria.

## Glycolysis, core module involving three-carbon compounds (module M00002, complete in this genome)
1. Glycerone phosphate <=> D-Glyceraldehyde 3-phosphate. D-Glyceraldehyde 3-phosphate <=> Glycerone phosphate (R01015, EC 5.3.1.1). Catalysed by triosephosphate isomerase (TIM): tpiA (MPC_112).
2. D-Glyceraldehyde 3-phosphate <=> 3-Phospho-D-glyceroyl phosphate. D-Glyceraldehyde 3-phosphate + Orthophosphate + NAD+ <=> 3-Phospho-D-glyceroyl phosphate + NADH + H+ (R01061, EC 1.2.1.12). Catalysed by glyceraldehyde 3-phosphate dehydrogenase (phosphorylating): gapA (MPC_356).
3. 3-Phospho-D-glyceroyl phosphate <=> 3-Phospho-D-glycerate. ATP + 3-Phospho-D-glycerate <=> ADP + 3-Phospho-D-glyceroyl phosphate (R01512, EC 2.7.2.3). Catalysed by phosphoglycerate kinase: pgk (MPC_057).
4. 3-Phospho-D-glycerate <=> 2-Phospho-D-glycerate. 2-Phospho-D-glycerate <=> 3-Phospho-D-glycerate (R01518, EC 5.4.2.11). Catalysed by 2,3-bisphosphoglycerate-dependent phosphoglycerate mutase: gpmA (MPC_407).
5. 2-Phospho-D-glycerate <=> Phosphoenolpyruvate. 2-Phospho-D-glycerate <=> Phosphoenolpyruvate + H2O (R00658, EC 4.2.1.11). Catalysed by enolase 1/2/3: eno (MPC_031).
6. Phosphoenolpyruvate => Pyruvate. ATP + Pyruvate <=> ADP + Phosphoenolpyruvate (R00200, EC 2.7.1.40). Catalysed by pyruvate kinase: pykA (MPC_442).

## Pyruvate oxidation, pyruvate => acetyl-CoA (module M00307, complete in this genome)
1. Pyruvate + Thiamin diphosphate => 2-(alpha-Hydroxyethyl)thiamine diphosphate. Pyruvate + Thiamin diphosphate <=> 2-(alpha-Hydroxyethyl)thiamine diphosphate + CO2 (R00014, EC 1.2.4.1). Catalysed by pyruvate dehydrogenase E1 component: aceE (MPC_023).
2. 2-(alpha-Hydroxyethyl)thiamine diphosphate + Enzyme N6-(lipoyl)lysine <=> [Dihydrolipoyllysine-residue acetyltransferase] S-acetyldihydrolipoyllysine + Thiamin diphosphate (R03270, EC 1.2.4.1). Catalysed by pyruvate dehydrogenase E1 component: aceE.
3. [Dihydrolipoyllysine-residue acetyltransferase] S-acetyldihydrolipoyllysine => Acetyl-CoA + Enzyme N6-(dihydrolipoyl)lysine. Acetyl-CoA + Enzyme N6-(dihydrolipoyl)lysine <=> CoA + [Dihydrolipoyllysine-residue acetyltransferase] S-acetyldihydrolipoyllysine (R02569, EC 2.3.1.12). Catalysed by pyruvate dehydrogenase E2 component (dihydrolipoyllysine-residue acetyltransferase): aceF (MPC_024).
* Alternative to steps 1-3: Pyruvate => Acetyl-CoA. Pyruvate + CoA + NAD+ <=> Acetyl-CoA + CO2 + NADH + H+ (R00209, EC 1.2.1.104). Catalysed by pyruvate dehydrogenase E1 component: aceE; dihydrolipoyl dehydrogenase: lpdA (MPC_025); pyruvate dehydrogenase E2 component (dihydrolipoyllysine-residue acetyltransferase): aceF. Alternatively: 2 Reduced ferredoxin + Acetyl-CoA + CO2 + 2 H+ <=> 2 Oxidized ferredoxin + Pyruvate + CoA (R01196, EC 1.2.7.1). Catalysed by pyruvate-ferredoxin/flavodoxin oxidoreductase: ydbK (MPC_056). Alternatively: Pyruvate + CoA + Oxidized flavodoxin <=> Acetyl-CoA + CO2 + Reduced flavodoxin (R10866, EC 1.2.8.1). Catalysed by pyruvate-ferredoxin/flavodoxin oxidoreductase: ydbK.
4. Enzyme N6-(dihydrolipoyl)lysine => Enzyme N6-(lipoyl)lysine. Enzyme N6-(dihydrolipoyl)lysine + NAD+ <=> Enzyme N6-(lipoyl)lysine + NADH + H+ (R07618, EC 1.8.1.4). Catalysed by dihydrolipoyl dehydrogenase: lpdA.

## Phosphate acetyltransferase-acetate kinase pathway, acetyl-CoA => acetate (module M00579, complete in this genome)
1. Acetyl-CoA <=> Acetyl phosphate. Acetyl-CoA + Orthophosphate <=> CoA + Acetyl phosphate (R00230, EC 2.3.1.8). Catalysed by phosphate acetyltransferase: pta (MPC_200).
2. Acetyl phosphate <=> Acetate. ATP + Acetate <=> ADP + Acetyl phosphate (R00315, EC 2.7.2.1). Catalysed by acetate kinase: ackA (MPC_201).

## Glycolysis (Embden-Meyerhof pathway), glucose => pyruvate (module M00001, partly present)
1. alpha-D-Glucose => alpha-D-Glucose 6-phosphate. Reaction R01786 or R02189 or R09085.
2. alpha-D-Glucose 6-phosphate <=> D-Fructose 6-phosphate (R13199, EC 5.3.1.9). Catalysed by glucose-6-phosphate isomerase: pgi (MPC_427).
3. D-Fructose 6-phosphate => D-Fructose 1,6-bisphosphate. ATP + D-Fructose 6-phosphate <=> ADP + D-Fructose 1,6-bisphosphate (R00756, EC 2.7.1.11). Catalysed by 6-phosphofructokinase 1: pfkA (MPC_113).
4. D-Fructose 1,6-bisphosphate <=> Glycerone phosphate + D-Glyceraldehyde 3-phosphate (R01068, EC 4.1.2.13). Catalysed by fructose-bisphosphate aldolase, class II: fba (MPC_058).
5. Glycerone phosphate <=> D-Glyceraldehyde 3-phosphate. Reaction R01015 (tpiA), as in step 1 of module M00002.
6. D-Glyceraldehyde 3-phosphate <=> 3-Phospho-D-glyceroyl phosphate. Reaction R01061 (gapA), as in step 2 of module M00002.
7. 3-Phospho-D-glyceroyl phosphate <=> 3-Phospho-D-glycerate. Reaction R01512 (pgk), as in step 3 of module M00002.
8. 3-Phospho-D-glycerate <=> 2-Phospho-D-glycerate. Reaction R01518 (gpmA), as in step 4 of module M00002.
9. 2-Phospho-D-glycerate <=> Phosphoenolpyruvate. Reaction R00658 (eno), as in step 5 of module M00002.
10. Phosphoenolpyruvate => Pyruvate. Reaction R00200 (pykA), as in step 6 of module M00002.

## Pentose phosphate pathway, oxidative phase, glucose-6P => ribulose-5P (module M00006, partly present)
1. beta-D-Glucose 6-phosphate => D-Glucono-1,5-lactone 6-phosphate. beta-D-Glucose 6-phosphate + NADP+ <=> D-Glucono-1,5-lactone 6-phosphate + NADPH + H+ (R02736, EC 1.1.1.363, 1.1.1.49). Catalysed by glucose-6-phosphate 1-dehydrogenase: zwf (MPC_441). Alternatively: beta-D-Glucose 6-phosphate + NAD+ <=> D-Glucono-1,5-lactone 6-phosphate + NADH + H+ (R10907, EC 1.1.1.363). Catalysed by glucose-6-phosphate 1-dehydrogenase: zwf.
2. D-Glucono-1,5-lactone 6-phosphate => 6-Phospho-D-gluconate. D-Glucono-1,5-lactone 6-phosphate + H2O <=> 6-Phospho-D-gluconate (R02035, EC 3.1.1.31). Catalysed by 6-phosphogluconolactonase: pgl (MPC_415).
3. 6-Phospho-D-gluconate => D-Ribulose 5-phosphate. Reaction R01528 or R10221.

## Further reactions
* Acetyl-CoA => Malonyl-CoA. ATP + Acetyl-CoA + HCO3- <=> ADP + Orthophosphate + Malonyl-CoA (R00742, EC 6.4.1.2). Catalysed by acetyl-CoA carboxylase, biotin carboxylase subunit: accC (MPC_068); acetyl-CoA carboxylase carboxyl transferase subunit alpha: accA (MPC_174); acetyl-CoA carboxylase carboxyl transferase subunit beta: accD (MPC_450); acetyl-CoA carboxylase biotin carboxyl carrier protein: accB (MPC_067).
* Succinate <=> Succinyl-CoA. ATP + Succinate + CoA <=> ADP + Orthophosphate + Succinyl-CoA (R00405, EC 6.2.1.5). Catalysed by succinyl-CoA synthetase alpha subunit: sucD (MPC_398); succinyl-CoA synthetase beta subunit: sucC (MPC_397).
* D-Fructose 6-phosphate + D-Glyceraldehyde 3-phosphate <=> D-Erythrose 4-phosphate + D-Xylulose 5-phosphate (R01067, EC 2.2.1.1). Catalysed by transketolase: tktA (MPC_114).
* D-Erythrose 4-phosphate + Glycerone phosphate => Sedoheptulose 1,7-bisphosphate. Sedoheptulose 1,7-bisphosphate <=> Glycerone phosphate + D-Erythrose 4-phosphate (R01829, EC 4.1.2.13). Catalysed by fructose-bisphosphate aldolase, class II: fba.
* Sedoheptulose 7-phosphate + D-Glyceraldehyde 3-phosphate <=> D-Ribose 5-phosphate + D-Xylulose 5-phosphate (R01641, EC 2.2.1.1). Catalysed by transketolase: tktA.
* Glycine => Ammonia. Glycine + Tetrahydrofolate + NAD+ <=> 5,10-Methylenetetrahydrofolate + Ammonia + CO2 + NADH + H+ (R01221, EC 1.4.1.27). Catalysed by dihydrolipoyl dehydrogenase: lpdA.
* Dihydrolipoylprotein => Lipoylprotein. Dihydrolipoylprotein + NAD+ <=> Lipoylprotein + NADH + H+ (R03815, EC 1.8.1.4). Catalysed by dihydrolipoyl dehydrogenase: lpdA.
* 3-Phosphonooxypyruvate => O-Phospho-L-serine. O-Phospho-L-serine + 2-Oxoglutarate <=> 3-Phosphonooxypyruvate + L-Glutamate (R04173, EC 2.6.1.52). Catalysed by phosphoserine aminotransferase: serC (MPC_005).
* L-Serine => O-Acetyl-L-serine. L-Serine + Acetyl-CoA <=> O-Acetyl-L-serine + CoA (R00586, EC 2.3.1.30). Catalysed by serine O-acetyltransferase: cysE (MPC_109).
* D-Ribose 5-phosphate <=> 5-Phospho-alpha-D-ribose 1-diphosphate. ATP + D-Ribose 5-phosphate <=> AMP + 5-Phospho-alpha-D-ribose 1-diphosphate (R01049, EC 2.7.6.1). Catalysed by ribose-phosphate pyrophosphokinase: prs (MPC_084).
* 2-Oxoglutarate => Succinyl-CoA. 2-Oxoglutarate + CoA + NAD+ <=> Succinyl-CoA + CO2 + NADH + H+ (R08549, EC 1.2.1.105). Catalysed by dihydrolipoyl dehydrogenase: lpdA.
* alpha-D-Glucose 6-phosphate <=> beta-D-Fructose 6-phosphate (R02740, EC 5.3.1.9). Catalysed by glucose-6-phosphate isomerase: pgi.

## Modules complete in this genome
* Glycolysis, core module involving three-carbon compounds (M00002)
* PRPP biosynthesis, ribose-5P => PRPP (M00005)
* Phosphate acetyltransferase-acetate kinase pathway, acetyl-CoA => acetate (M00579)
* Pyruvate oxidation, pyruvate => acetyl-CoA (M00307)
